AGORA2 Serratia marcescens LCT SM213: Benzoate degradation
Organism: Serratia marcescens LCT SM213
4 reactions and 6 genes.

reaction | equation | compartment | EC | gene rule | PMID
34DCCBR: protocatechuate 3,4-dioxygenase | Protocatechuate + O2 -> 3-Carboxy-cis,cis-muconate + 2 H+ | cytosol | 1.13.11.3 | UUS_RS0102915 or UUS_RS0102910 | -
PCAB: 2-Carboxy-2,5-dihydro-5-oxofuran-2-acetate lyase (decyclizing) | 2-Carboxy-2,5-dihydro-5-oxofuran-2-acetate <-> 3-Carboxy-cis,cis-muconate + H+ | cytosol | 5.5.1.2 | UUS_RS0102930 | -
CMLDC: 4-carboxymuconolactone decarboxylase | 2-Carboxy-2,5-dihydro-5-oxofuran-2-acetate + H+ -> 5-Oxo-4,5-dihydrofuran-2-acetate + CO2 | cytosol | 4.1.1.44 | UUS_RS0111145 or UUS_RS0102925 | -
OXOAEL: 3-oxoadipate enol-lactone hydrolase | 5-Oxo-4,5-dihydrofuran-2-acetate + H2O -> 3-Oxoadipate + H+ | cytosol | 3.1.1.24 | UUS_RS0111605 | -